Drug metabolism in Acinetobacter calcoaceticus NIPH 13
Subsystem of AGORA2 Acinetobacter calcoaceticus NIPH 13, a genome-scale metabolic model of Acinetobacter calcoaceticus NIPH 13, version 2.01. It holds 7 reactions and 2 genes.

- Chloramphenicol + H+ + NADPH ⇌ H2O + NADP+ + Nitrosochloramphenicol in the cytosol. Chloramphenicol Microbiota nitroreduction, encoded by 1217654.3.3086.peg or 1217654.3.3614.peg.
- 4 H+ [cytosol] + 0.5 O2 [cytosol] + Ubiquinol-8 [cytosol] → H2O [cytosol] + 4 H+ [periplasm] + Ubiquinone-8 [cytosol]. Cytochrome Cbb3 oxidase (Ubiquinol), periplasmatic, no gene assigned.
- Clonazepam + 3 H+ + 3 NADPH ⇌ 7-Aminoclonazepam + 2 H2O + 3 NADP+ in the cytosol. Clonazepam Microbiota nitroreduction, encoded by 1217654.3.3086.peg or 1217654.3.3614.peg.
- glycocholate + H2O → Cholate + Glycine + H+ in the periplasm. Glycocholate hydrolysis by bile salt hydrolase (EC 3.5.1.24), periplasmatic, no gene assigned.
- ATP [cytosol] + H2O [cytosol] + potassium [periplasm] → ADP [cytosol] + H+ [periplasm] + potassium [cytosol] + phosphate [cytosol]. H+/K+ Gastric/Non-Gastric P-ATPase And ABC ATPase, periplasmatic (EC 3.6.3.10, 3.6.3.12), no gene assigned.
- 3 H+ + 3 NADPH + Nitrazepam, Benzalin, Neozepam ⇌ 7-Amino Nitrozepam + 2 H2O + 3 NADP+ in the cytosol. Nitrazepam Microbiota nitroreduction, encoded by 1217654.3.3086.peg or 1217654.3.3614.peg.
- 2 H+ [periplasm] + NADH [cytosol] + NADP+ [cytosol] → 2 H+ [cytosol] + NAD+ [cytosol] + NADPH [cytosol]. NAD(P) transhydrogenase, periplasmatic (EC 1.6.1.1), no gene assigned.

Genes: 1217654.3.3086.peg, 1217654.3.3614.peg